One subsystem of Pseudomonas_aeruginosa_W16407_SEED_model (liaochen1988/Source_code_for_Pseudomonas_Metabolomics_Paper), a genome-scale metabolic model of Pseudomonas aeruginosa: 4 reactions and 18 genes.
The model file names no subsystems; reactions are grouped by the subsystem or pathway that their identifiers have in BiGG, VMH, KEGG or MetaCyc, so a group may be only a fragment of its pathway.

- ATP + Glycerol <-> ADP + H+ + Glycerol-3-phosphate in the cytosol_0. ATP:glycerol 3-phosphotransferase (EC 2.7.1.30), encoded by fig|287.6633.peg.2171 or fig|287.6633.peg.1574 or fig|287.6633.peg.1571.
- NAD + Glycerol <-> NADH + H+ + D-Glyceraldehyde in the cytosol_0. Glycerol:NAD+ oxidoreductase (EC 1.1.1.-, 1.1.1.1, 1.1.1.21), encoded by fig|287.6633.peg.3565 or fig|287.6633.peg.6032 or fig|287.6633.peg.3143 or fig|287.6633.peg.3426 or fig|287.6633.peg.6364 or fig|287.6633.peg.4462.
- H2O + NAD + D-Glyceraldehyde -> NADH + 2 H+ + Glycerate in the cytosol_0. D-Glyceraldehyde:NAD+ oxidoreductase (EC 1.2.1.3), encoded by fig|287.6633.peg.3419 or fig|287.6633.peg.233 or fig|287.6633.peg.1656 or fig|287.6633.peg.387 or fig|287.6633.peg.805 or fig|287.6633.peg.1043 or fig|287.6633.peg.3572 or fig|287.6633.peg.6189.
- NAD + 1,3-Propanediol <-> NADH + H+ + 3-Hydroxypropanal in the cytosol_0. propane-1,3-diol:NAD+ 1-oxidoreductase (EC 1.1.1.202), encoded by fig|287.6633.peg.3301 or fig|287.6633.peg.3301.

Genes: fig|287.6633.peg.2171, fig|287.6633.peg.1574, fig|287.6633.peg.1571, fig|287.6633.peg.3565, fig|287.6633.peg.6032, fig|287.6633.peg.3143, fig|287.6633.peg.3426, fig|287.6633.peg.6364, fig|287.6633.peg.4462, fig|287.6633.peg.3301, fig|287.6633.peg.3419, fig|287.6633.peg.233, fig|287.6633.peg.1656, fig|287.6633.peg.387, fig|287.6633.peg.805, fig|287.6633.peg.1043, fig|287.6633.peg.3572, fig|287.6633.peg.6189

Subsystem: Glycerolipid metabolism